AGORA 1.03 Anaerostipes sp. 3_2_56FAA: Aminosugar metabolism
Organism: Anaerostipes sp. 3_2_56FAA
11 reactions and 12 genes.

1. Hexosaminidase, EC 3.2.1.52
   N,N-diacetylchitobiose + H2O ⇌ 2 N-acetyl-D-glucosamine  (cytosol)
   Genes: 665937.3.peg.188

2. N-acetylmannosamine 6-phosphate epimerase, EC 5.1.3.9
   N-acetyl-D-mannosamine 6-phosphate(2-) ⇌ N-acetyl-D-glucosamine 6-phosphate(2-)  (cytosol)
   Genes: 665937.3.peg.1377

3. N-Acetylglucosamine-6-Phosphate Deacetylase, EC 3.5.1.25
   N-acetyl-D-glucosamine 6-phosphate(2-) + H2O → acetate + D-Glucosamine 6-phosphate  (cytosol)
   Genes: 665937.3.peg.3347

4. Glucosamine-6-Phosphate Deaminase, EC 3.5.99.6
   D-Glucosamine 6-phosphate + H2O → D-Fructose 6-phosphate + Ammonium  (cytosol)
   Genes: 665937.3.peg.269 or 665937.3.peg.3346

5. Glutamine-Fructose-6-Phosphate Transaminase, EC 2.6.1.16
   D-Fructose 6-phosphate + L-glutamine → D-Glucosamine 6-phosphate + L-glutamate(1-)  (cytosol)
   Genes: 665937.3.peg.176 or 665937.3.peg.2065

6. UDP-N-Acetylglucosamine Diphosphorylase, EC 2.7.7.23
   N-Acetyl-D-glucosamine 1-phosphate + H+ + UTP → Diphosphate + UDP-N-acetyl-alpha-D-glucosamine(2-)  (cytosol)
   Genes: 665937.3.peg.1141

7. UDP-N-acetylglucosamine 2-epimerase, EC 5.1.3.14
   UDP-N-acetyl-alpha-D-glucosamine(2-) ⇌ UDP-N-acetyl-D-mannosamine  (cytosol)
   Genes: 665937.3.peg.2918

8. UDP-N-acetyl-D-glucosamine 2-epimerase (Hydrolysis), EC 3.2.1.183, 5.1.3.14, 5.1.3.7
   H2O + UDP-N-acetyl-alpha-D-glucosamine(2-) ⇌ N-acetyl-D-mannosamine + H+ + UDP  (cytosol)
   Genes: 665937.3.peg.2918

9. UDP-N-Acetylglucosamine 4-Epimerase, EC 5.1.3.2, 5.1.3.7
   UDP-N-acetyl-alpha-D-glucosamine(2-) ⇌ UDP-N-acetyl-D-galactosamine(2-)  (cytosol)
   Genes: 665937.3.peg.127

10. UDP-N-acetylglucosamine 1-carboxyvinyltransferase (EC 2.5.1.7)
   Phosphoenolpyruvate + UDP-N-acetyl-alpha-D-glucosamine(2-) ⇌ phosphate + UDP-N-acetyl-3-O-(1-carboxyvinyl)-D-glucosamine  (cytosol)
   Genes: 665937.3.peg.1901

11. UDPgalactopyranose mutase, EC 5.4.99.9
   UDP-D-galactose(2-) → UDP-D-galacto-1,4-furanose  (cytosol)
   Genes: 665937.3.peg.2352